Urea cycle/amino group metabolism in Saccharomyces cerevisiae S288C
Subsystem of cerevisiaeMod1 (notblank/Sacaromises-B-and-C), a genome-scale metabolic model of Saccharomyces cerevisiae S288C. It holds 5 reactions and 5 genes.
The model file names no subsystems; reactions are grouped by the subsystem or pathway that their identifiers have in BiGG, VMH, KEGG or MetaCyc, so a group may be only a fragment of its pathway.

1. N acteylglutamate synthase  mitochondrial (ACGSm), EC 2.3.1.1
   Acetyl-CoA + L-Glutamate → N-Acetyl-L-glutamate + CoA + H+  (mitochondria)
   Genes: ARG7 [YMR062C] or ARG2 [YJL071W]

2. N acetyl g glutamyl phosphate reductase  irreversible  mitochondrial (AGPRim), EC 1.2.1.38
   N-Acetyl-L-glutamyl 5-phosphate + H+ + NADPH → N-Acetyl-L-glutamate 5-semialdehyde + NADP+ + Phosphate  (mitochondria)
   Genes: ARG56 [YER069W]

3. Arginase (ARGN), EC 3.5.3.1
   L-Arginine + H2O → Ornithine + Urea  (cytosol)
   Genes: CAR1 [YPL111W]

4. HCO3 equilibration reaction (HCO3Em), EC 4.2.1.1
   CO2 + H2O ⇌ H+ + Bicarbonate  (mitochondria)

5. Spermine synthase (SPRMS), EC 2.5.1.16, 2.5.1.22
   S-Adenosylmethioninamine + Spermidine → 5-Methylthioadenosine + H+ + Spermine  (cytosol)
   Genes: SPE4 [YLR146C]

Genes: ARG7, ARG2, ARG56, CAR1, SPE4